AGORA2 Enterococcus faecalis B2593: Urea cycle
Organism: Enterococcus faecalis B2593
4 reactions and 1 gene.

- L-Glutamate 5-semialdehyde => 1-Pyrroline-5-carboxylate + Water + proton in the cytosol. L-Glutamate 5-Semialdehyde Dehydratase (Spontaneous), no gene assigned.
- Carbamoyl phosphate + Ornithine <=> L-citrulline + proton + hydrogenphosphate in the cytosol. ornithine carbamoyltransferase (EC 2.1.3.3), encoded by 1157360.3.488_21.peg.
- proton + Ornithine => Carbon dioxide + Putrescine in the cytosol. Ornithine Decarboxylase (EC 4.1.1.17), no gene assigned.
- S-Adenosylmethioninamine + Putrescine => 5-Methylthioadenosine + proton + Spermidine in the cytosol. Spermidine Synthase (EC 2.5.1.16), no gene assigned.